AGORA2 Helicobacter pylori Hp H 30: Urea cycle
Organism: Helicobacter pylori Hp H 30
5 reactions and 8 genes.
Reactions are grouped by the subsystem they have in other AGORA2 strains.

1. Arginase (ARGN), EC 3.5.3.1
   L-arginine + H2O => Ornithine + Urea  (cytoplasm)
   Genes: WP_000604500.1 or AYS27_RS07715

2. Glycine Amidinotransferase, Cytosolic (GLYAMDTRc), EC 2.1.4.1
   L-arginine + Glycine <=> guanidinoacetic acid + Ornithine  (cytoplasm)
   Genes: WP_001155153.1 or AYS27_RS07490

3. Ornithine Decarboxylase (ORNDC), EC 4.1.1.17
   H+ + Ornithine => CO2 + Putrescine  (cytoplasm)
   Genes: AYS27_RS01800 or WP_000483668.1

4. Spermidine Synthase (SPMS), EC 2.5.1.16
   S-Adenosylmethioninamine + Putrescine => 5-Methylthioadenosine + H+ + Spermidine  (cytoplasm)
   Genes: WP_000265160.1 or AYS27_RS04920

5. L-Glutamate 5-Semialdehyde Dehydratase (Spontaneous) (G5SADs)
   L-Glutamate 5-semialdehyde => 1-Pyrroline-5-carboxylate + H2O + H+  (cytoplasm)